Sporosarcina_sp_MAG_02_testmultiplegenomes (TheMEMOLab/SalmonMicrobialGenomeAtlas_SMGA): Lipopolysaccharide biosynthesis
Organism: an organism or community that the file does not name
29 reactions and 1 gene.

reaction | equation | compartment | EC | gene rule | PMID
3-Deoxy-D-manno-octulosonate synthase | D-Arabinose + Pyruvate => 3-Deoxy-D-manno-2-octulosonate | cytosol | - | - | -
3-deoxy-manno-octulosonate cytidylyltransferase | CTP + 3-Deoxy-D-manno-2-octulosonate => CMP-3-deoxy-D-manno-octulosonate + Diphosphate | cytosol | 2.7.7.38 | - | -
3-deoxy-D-manno-octulosonic acid transferase | CMP-3-deoxy-D-manno-octulosonate + KDO-lipid IV(A) <=> CMP + H+ + KDO(2)-lipid IV(A) | cytosol | - | - | -
Endotoxin Synthesis (lauroyl transferase) | Dodecanoyl-ACP (n-C12:0ACP) + KDO(2)-lipid IV(A) => acyl carrier protein + KDO(2)-lipid IV(A) with laurate | cytosol | 2.3.1.241 | - | -
Endotoxin Synthesis (myristoyl transferase) | KDO(2)-lipid IV(A) with laurate + Myristoyl-ACP (n-C14:0ACP) => acyl carrier protein + KDO(2)-lipid (A) | cytosol | 2.3.1.243 | - | -
heptosyltransferase I (LPS core synthesis) | ADP-L-glycero-D-manno-heptose + KDO(2)-lipid (A) => ADP + H+ + heptosyl-kdo2-lipidA | cytosol | 2.4 | - | -
heptosyltransferase II (LPS core synthesis) | ADP-L-glycero-D-manno-heptose + heptosyl-kdo2-lipidA => ADP + H+ + heptosyl-heptosyl-kdo2-lipidA | cytosol | 2 | - | -
LPS heptose kinase I (LPS core synthesis) | ATP + heptosyl-heptosyl-kdo2-lipidA => ADP + H+ + phospho-heptosyl-heptosyl-kdo2-lipidA | cytosol | - | - | -
heptosyltransferase III (LPS core synthesis) | ADP-L-glycero-D-manno-heptose + phospho-heptosyl-heptosyl-kdo2-lipidA => ADP + H+ + heptosyl-phospho-heptosyl-heptosyl-kdo2-lipidA | cytosol | - | - | -
LPS heptose kinase II (LPS core synthesis) | ATP + heptosyl-phospho-heptosyl-heptosyl-kdo2-lipidA => ADP + H+ + phospho-heptosyl-phospho-heptosyl-heptosyl-kdo2-lipidA | cytosol | - | - | -
3-deoxy-D-manno-octulosonic acid transferase III (LPS core biosynthesis) | CMP-3-deoxy-D-manno-octulosonate + phospho-heptosyl-phospho-heptosyl-heptosyl-kdo2-lipidA => CMP + H+ + kdo-phospho-heptosyl-phospho-heptosyl-heptosyl-kdo2-lipidA | cytosol | - | - | -
rhamnosyltransferase I (LPS core biosynthesis) | dTDP-L-rhamnose + kdo-phospho-heptosyl-phospho-heptosyl-heptosyl-kdo2-lipidA => dTDP + H+ + inner core oligosaccharide lipid A (E coli) | cytosol | - | - | -
glucosyltransferase I (LPS core synthesis) | inner core oligosaccharide lipid A (E coli) + UDPglucose => glucosyl-inner core oligosaccharide lipid A + H+ + UDP | cytosol | - | - | -
galactosyltransferase I (LPS core synthesis) | glucosyl-inner core oligosaccharide lipid A + UDPglucose => galactosyl-glucosyl-inner core oligosaccharide lipid A + H+ + UDP | cytosol | - | - | -
glucosyltransferase II (LPS core synthesis) | galactosyl-glucosyl-inner core oligosaccharide lipid A + UDPglucose => glucosyl-galactosyl-glucosyl-inner core oligosaccharide lipid A + H+ + UDP | cytosol | - | - | -
glucosyltransferase III (LPS core synthesis) | glucosyl-galactosyl-glucosyl-inner core oligosaccharide lipid A + UDPglucose => glucosyl-glucosyl-galactosyl-glucosyl-inner core oligosaccharide lipid A + H+ + UDP | cytosol | - | - | -
heptosyltransferase IV (LPS core synthesis) | ADP-L-glycero-D-manno-heptose + glucosyl-glucosyl-galactosyl-glucosyl-inner core oligosaccharide lipid A => ADP + core oligosaccharide lipid A + H+ | cytosol | 2.4.1.56 | - | -
3-deoxy-D-manno-octulosonic acid transferase | CMP-3-deoxy-D-manno-octulosonate + 2,3,23-Tetrakis(beta-hydroxymyristoyl)-D-glucosaminyl-1,6-beta-D-glucosamine 1,4-bisphosphate => CMP + H+ + KDO-lipid IV(A) | cytosol | 2.4.99.12 | - | -
sedoheptulose 7-phosphate isomerase (reversible) | Sedoheptulose 7-phosphate <=> D-Glycero-D-manno-heptose 7-phosphate | cytosol | - | - | -
D-glycero-D-manno-heptose 7-phosphate kinase | ATP + D-Glycero-D-manno-heptose 7-phosphate => ADP + D-Glycero-D-manno-heptose 1,7-bisphosphate + H+ | cytosol | - | - | -
D-glycero-D-manno-heptose 1,7-bisphosphate phosphatase | D-Glycero-D-manno-heptose 1,7-bisphosphate + H2O => D-Glycero-D-manno-heptose 1-phosphate + phosphate | cytosol | - | Sporosarcina_sp._MAG_02__testmultiplegenomes.RAST.CDS.2021 | -
D-glycero-D-manno-hepose 1-phosphate adenyltransferase | ATP + D-Glycero-D-manno-heptose 1-phosphate + H+ => ADP-D-glycero-D-manno-heptose + Diphosphate | cytosol | 2.7.7.70 | - | -
ADP-D-glycero-D-manno-heptose epimerase | ADP-D-glycero-D-manno-heptose => ADP-L-glycero-D-manno-heptose | cytosol | 5.1.3.20 | - | -
dTDP-4-dehydrorhamnose reductase, reversible | dTDP-4-dehydro-6-deoxy-L-mannose(2-) + H+ + NADPH <=> dTDP-L-rhamnose + NADP+ | cytosol | - | - | -
UDP-3-O-acetylglucosamine deacetylase | H2O + UDP-3-O-(3-hydroxytetradecanoyl)-N-acetylglucosamine => Acetate + UDP-3-O-(3-hydroxytetradecanoyl)-D-glucosamine | cytosol | 3.5.1.108 | - | -
UDP-3-O-(3-hydroxymyristoyl)glucosamine acyltransferase | (R)-3-Hydroxytetradecanoyl-[acyl-carrier protein] + UDP-3-O-(3-hydroxytetradecanoyl)-D-glucosamine => acyl carrier protein + H+ + UDP-2,3-bis(3-hydroxytetradecanoyl)glucosamine | cytosol | 2.3.1.191 | - | -
Lipid A disaccaride synthase | 2,3-Bis(3-hydroxytetradecanoyl)-beta-D-glucosaminyl 1-phosphate + UDP-2,3-bis(3-hydroxytetradecanoyl)glucosamine => H+ + Lipid A Disaccharide + UDP | cytosol | 2.4.1.182 | - | -
Tetraacyldisaccharide 4kinase | ATP + Lipid A Disaccharide => ADP + H+ + 2,3,23-Tetrakis(beta-hydroxymyristoyl)-D-glucosaminyl-1,6-beta-D-glucosamine 1,4-bisphosphate | cytosol | 2.7.1.130 | - | -
UDP-sugar hydrolase | H2O + UDP-2,3-bis(3-hydroxytetradecanoyl)glucosamine => 2 H+ + 2,3-Bis(3-hydroxytetradecanoyl)-beta-D-glucosaminyl 1-phosphate + UMP | cytosol | 3.6.1.54 | - | -